A KEGG organism pathway
Organism: Acetomicrobium mobile (Prokaryotes > Bacteria > Synergistota > Acetomicrobium)
The steps and any description are KEGG's general ones. This genome's genes are matched to them by orthology.

Reaction sequence 1:
1) Acetyl-[acyl-carrier protein] + Malonyl-[acyl-carrier protein] => Acetoacetyl-[acp]. Acetyl-[acyl-carrier protein] + Malonyl-[acyl-carrier protein] <=> Acetoacetyl-[acp] + CO2 + Acyl-carrier protein (R04355, EC 2.3.1.179). Catalysed by 3-oxoacyl-[acyl-carrier-protein] synthase II: Anamo_0621.
2) Acetoacetyl-[acp] => (3R)-3-Hydroxybutanoyl-[acyl-carrier protein]. (3R)-3-Hydroxybutanoyl-[acyl-carrier protein] + NADP+ <=> Acetoacetyl-[acp] + NADPH + H+ (R04533, EC 1.1.1.100). Catalysed by 3-oxoacyl-[acyl-carrier protein] reductase: Anamo_0194, Anamo_0619, Anamo_2078.
3) (3R)-3-Hydroxybutanoyl-[acyl-carrier protein] => But-2-enoyl-[acyl-carrier protein]. (3R)-3-Hydroxybutanoyl-[acyl-carrier protein] <=> But-2-enoyl-[acyl-carrier protein] + H2O (R04428, EC 4.2.1.59). Catalysed by 3-hydroxyacyl-[acyl-carrier-protein] dehydratase: Anamo_0313.
4) But-2-enoyl-[acyl-carrier protein] => Butyryl-[acp]. Butyryl-[acp] + NAD+ <=> But-2-enoyl-[acyl-carrier protein] + NADH + H+ (R04429, EC 1.3.1.9). Catalysed by enoyl-[acyl-carrier protein] reductase II: Anamo_0617.
5) Butyryl-[acp] + Malonyl-[acyl-carrier protein] => 3-Oxohexanoyl-[acp]. Butyryl-[acp] + Malonyl-[acyl-carrier protein] <=> 3-Oxohexanoyl-[acp] + CO2 + Acyl-carrier protein (R04952, EC 2.3.1.179). Catalysed by 3-oxoacyl-[acyl-carrier-protein] synthase II: Anamo_0621.
6) 3-Oxohexanoyl-[acp] => (3R)-3-Hydroxyhexanoyl-[acyl-carrier protein]. (3R)-3-Hydroxyhexanoyl-[acyl-carrier protein] + NADP+ <=> 3-Oxohexanoyl-[acp] + NADPH + H+ (R04953, EC 1.1.1.100). Catalysed by 3-oxoacyl-[acyl-carrier protein] reductase: Anamo_0194, Anamo_0619, Anamo_2078.
7) (3R)-3-Hydroxyhexanoyl-[acyl-carrier protein] => trans-Hex-2-enoyl-[acp]. (3R)-3-Hydroxyhexanoyl-[acyl-carrier protein] <=> trans-Hex-2-enoyl-[acp] + H2O (R04954, EC 4.2.1.59). Catalysed by 3-hydroxyacyl-[acyl-carrier-protein] dehydratase: Anamo_0313.
8) trans-Hex-2-enoyl-[acp] => Hexanoyl-[acp]. Hexanoyl-[acp] + NAD+ <=> trans-Hex-2-enoyl-[acp] + NADH + H+ (R04955, EC 1.3.1.9). Catalysed by enoyl-[acyl-carrier protein] reductase II: Anamo_0617.
9) Hexanoyl-[acp] + Malonyl-[acyl-carrier protein] => 3-Oxooctanoyl-[acp]. Hexanoyl-[acp] + Malonyl-[acyl-carrier protein] <=> 3-Oxooctanoyl-[acp] + CO2 + Acyl-carrier protein (R04957, EC 2.3.1.179). Catalysed by 3-oxoacyl-[acyl-carrier-protein] synthase II: Anamo_0621.
10) 3-Oxooctanoyl-[acp] => (3R)-3-Hydroxyoctanoyl-[acyl-carrier protein]. (3R)-3-Hydroxyoctanoyl-[acyl-carrier protein] + NADP+ <=> 3-Oxooctanoyl-[acp] + NADPH + H+ (R04536, EC 1.1.1.100). Catalysed by 3-oxoacyl-[acyl-carrier protein] reductase: Anamo_0194, Anamo_0619, Anamo_2078.
11) (3R)-3-Hydroxyoctanoyl-[acyl-carrier protein] => trans-Oct-2-enoyl-[acp]. (3R)-3-Hydroxyoctanoyl-[acyl-carrier protein] <=> trans-Oct-2-enoyl-[acp] + H2O (R04537, EC 4.2.1.59). Catalysed by 3-hydroxyacyl-[acyl-carrier-protein] dehydratase: Anamo_0313.
12) trans-Oct-2-enoyl-[acp] => Octanoyl-[acp]. Octanoyl-[acp] + NAD+ <=> trans-Oct-2-enoyl-[acp] + NADH + H+ (R04958, EC 1.3.1.9). Catalysed by enoyl-[acyl-carrier protein] reductase II: Anamo_0617.
13) Octanoyl-[acp] + Malonyl-[acyl-carrier protein] => 3-Oxodecanoyl-[acp]. Octanoyl-[acp] + Malonyl-[acyl-carrier protein] <=> 3-Oxodecanoyl-[acp] + CO2 + Acyl-carrier protein (R04960, EC 2.3.1.179). Catalysed by 3-oxoacyl-[acyl-carrier-protein] synthase II: Anamo_0621.
14) 3-Oxodecanoyl-[acp] => (3R)-3-Hydroxydecanoyl-[acyl-carrier protein]. (3R)-3-Hydroxydecanoyl-[acyl-carrier protein] + NADP+ <=> 3-Oxodecanoyl-[acp] + NADPH (R04534, EC 1.1.1.100). Catalysed by 3-oxoacyl-[acyl-carrier protein] reductase: Anamo_0194, Anamo_0619, Anamo_2078.
15) (3R)-3-Hydroxydecanoyl-[acyl-carrier protein] => trans-Dec-2-enoyl-[acp]. (3R)-3-Hydroxydecanoyl-[acyl-carrier protein] <=> trans-Dec-2-enoyl-[acp] + H2O (R04535, EC 4.2.1.59). Catalysed by 3-hydroxyacyl-[acyl-carrier-protein] dehydratase: Anamo_0313.
16) trans-Dec-2-enoyl-[acp] => Decanoyl-[acp]. Decanoyl-[acp] + NAD+ <=> trans-Dec-2-enoyl-[acp] + NADH + H+ (R04961, EC 1.3.1.9). Catalysed by enoyl-[acyl-carrier protein] reductase II: Anamo_0617.
17) Decanoyl-[acp] + Malonyl-[acyl-carrier protein] => 3-Oxododecanoyl-[acp]. Decanoyl-[acp] + Malonyl-[acyl-carrier protein] <=> 3-Oxododecanoyl-[acp] + CO2 + Acyl-carrier protein (R04963, EC 2.3.1.179). Catalysed by 3-oxoacyl-[acyl-carrier-protein] synthase II: Anamo_0621.
18) 3-Oxododecanoyl-[acp] => (3R)-3-Hydroxydodecanoyl-[acyl-carrier protein]. (3R)-3-Hydroxydodecanoyl-[acyl-carrier protein] + NADP+ <=> 3-Oxododecanoyl-[acp] + NADPH + H+ (R04964, EC 1.1.1.100). Catalysed by 3-oxoacyl-[acyl-carrier protein] reductase: Anamo_0194, Anamo_0619, Anamo_2078.
19) (3R)-3-Hydroxydodecanoyl-[acyl-carrier protein] => trans-Dodec-2-enoyl-[acp]. (3R)-3-Hydroxydodecanoyl-[acyl-carrier protein] <=> trans-Dodec-2-enoyl-[acp] + H2O (R04965, EC 4.2.1.59). Catalysed by 3-hydroxyacyl-[acyl-carrier-protein] dehydratase: Anamo_0313.
20) trans-Dodec-2-enoyl-[acp] => Dodecanoyl-[acyl-carrier protein]. Dodecanoyl-[acyl-carrier protein] + NAD+ <=> trans-Dodec-2-enoyl-[acp] + NADH + H+ (R04724, EC 1.3.1.9). Catalysed by enoyl-[acyl-carrier protein] reductase II: Anamo_0617.
21) Dodecanoyl-[acyl-carrier protein] + Malonyl-[acyl-carrier protein] => 3-Oxotetradecanoyl-[acp]. Dodecanoyl-[acyl-carrier protein] + Malonyl-[acyl-carrier protein] <=> 3-Oxotetradecanoyl-[acp] + CO2 + Acyl-carrier protein (R04726, EC 2.3.1.179). Catalysed by 3-oxoacyl-[acyl-carrier-protein] synthase II: Anamo_0621.
22) 3-Oxotetradecanoyl-[acp] => (3R)-3-Hydroxytetradecanoyl-[acyl-carrier protein]. (3R)-3-Hydroxytetradecanoyl-[acyl-carrier protein] + NADP+ <=> 3-Oxotetradecanoyl-[acp] + NADPH + H+ (R04566, EC 1.1.1.100). Catalysed by 3-oxoacyl-[acyl-carrier protein] reductase: Anamo_0194, Anamo_0619, Anamo_2078.
23) (3R)-3-Hydroxytetradecanoyl-[acyl-carrier protein] => trans-Tetradec-2-enoyl-[acp]. (3R)-3-Hydroxytetradecanoyl-[acyl-carrier protein] <=> trans-Tetradec-2-enoyl-[acp] + H2O (R04568, EC 4.2.1.59). Catalysed by 3-hydroxyacyl-[acyl-carrier-protein] dehydratase: Anamo_0313.
24) trans-Tetradec-2-enoyl-[acp] => Tetradecanoyl-[acp]. Tetradecanoyl-[acp] + NAD+ <=> trans-Tetradec-2-enoyl-[acp] + NADH + H+ (R04966, EC 1.3.1.9). Catalysed by enoyl-[acyl-carrier protein] reductase II: Anamo_0617.
25) Tetradecanoyl-[acp] + Malonyl-[acyl-carrier protein] => 3-Oxohexadecanoyl-[acp]. Tetradecanoyl-[acp] + Malonyl-[acyl-carrier protein] <=> 3-Oxohexadecanoyl-[acp] + CO2 + Acyl-carrier protein (R04968, EC 2.3.1.179). Catalysed by 3-oxoacyl-[acyl-carrier-protein] synthase II: Anamo_0621.
26) 3-Oxohexadecanoyl-[acp] => (3R)-3-Hydroxypalmitoyl-[acyl-carrier protein]. (3R)-3-Hydroxypalmitoyl-[acyl-carrier protein] + NADP+ <=> 3-Oxohexadecanoyl-[acp] + NADPH + H+ (R04543, EC 1.1.1.100). Catalysed by 3-oxoacyl-[acyl-carrier protein] reductase: Anamo_0194, Anamo_0619, Anamo_2078.
27) (3R)-3-Hydroxypalmitoyl-[acyl-carrier protein] => trans-Hexadec-2-enoyl-[acp]. (3R)-3-Hydroxypalmitoyl-[acyl-carrier protein] <=> trans-Hexadec-2-enoyl-[acp] + H2O (R04544, EC 4.2.1.59). Catalysed by 3-hydroxyacyl-[acyl-carrier-protein] dehydratase: Anamo_0313.
28) trans-Hexadec-2-enoyl-[acp] => Hexadecanoyl-[acp]. Hexadecanoyl-[acp] + NAD+ <=> trans-Hexadec-2-enoyl-[acp] + NADH + H+ (R04969, EC 1.3.1.9). Catalysed by enoyl-[acyl-carrier protein] reductase II: Anamo_0617.

Reaction sequence 2 (genes listed for only part of it):
1) Acetyl-CoA => Malonyl-CoA. Reaction R00742. No gene is listed for this step.
2) Malonyl-CoA => Malonyl-[acyl-carrier protein]. Malonyl-CoA + Acyl-carrier protein <=> CoA + Malonyl-[acyl-carrier protein] (R01626, EC 2.3.1.39). Catalysed by [acyl-carrier-protein] S-malonyltransferase: Anamo_0618.
3) From the substrate of step 1: Acetyl-CoA => Acetyl-[acyl-carrier protein]. Reaction R01624. No gene is listed for this step.
4) Acetyl-[acyl-carrier protein] + Malonyl-[acyl-carrier protein] => Acetoacetyl-[acp]. Reaction R04355 (Anamo_0621), as in step 1 of reaction sequence 1.
  Alternative to steps 3-4: Acetyl-CoA + Malonyl-[acyl-carrier protein] => Acetoacetyl-[acp]. Acetyl-CoA + Malonyl-[acyl-carrier protein] <=> Acetoacetyl-[acp] + CoA + CO2 (R10707, EC 2.3.1.180). Catalysed by 3-oxoacyl-[acyl-carrier-protein] synthase III: Anamo_0616.

Further reactions:
  Hexadecanoic acid => Palmitoyl-CoA. ATP + Hexadecanoic acid + CoA <=> AMP + Palmitoyl-CoA + Diphosphate (R01280, EC 6.2.1.3). Catalysed by long-chain-fatty-acid---CoA ligase: Anamo_1794.
  Hexadecanoyl-[acp] => 3-Oxostearoyl-[acp]. Hexadecanoyl-[acp] + Malonyl-[acyl-carrier protein] <=> 3-Oxostearoyl-[acp] + Acyl-carrier protein + CO2 (R07762, EC 2.3.1.179). Catalysed by 3-oxoacyl-[acyl-carrier-protein] synthase II: Anamo_0621.
  3-Oxostearoyl-[acp] => (3R)-3-Hydroxyoctadecanoyl-[acyl-carrier protein]. 3-Oxostearoyl-[acp] + NADPH + H+ <=> (3R)-3-Hydroxyoctadecanoyl-[acyl-carrier protein] + NADP+ (R07763, EC 1.1.1.100). Catalysed by 3-oxoacyl-[acyl-carrier protein] reductase: Anamo_0194, Anamo_0619, Anamo_2078.
  (3R)-3-Hydroxyoctadecanoyl-[acyl-carrier protein] => (2E)-Octadecenoyl-[acp]. (3R)-3-Hydroxyoctadecanoyl-[acyl-carrier protein] <=> (2E)-Octadecenoyl-[acp] + H2O (R07764, EC 2.3.1.-, 4.2.1.-). Catalysed by 3-hydroxyacyl-[acyl-carrier-protein] dehydratase: Anamo_0313.
  (2E)-Octadecenoyl-[acp] => Octadecanoyl-[acyl-carrier protein]. (2E)-Octadecenoyl-[acp] + NADH + H+ <=> Octadecanoyl-[acyl-carrier protein] + NAD+ (R07765, EC 1.3.1.9). Catalysed by enoyl-[acyl-carrier protein] reductase II: Anamo_0617.

Name of this pathway: Fatty acid metabolism - Acetomicrobium mobile
KEGG pathway amo01212
Class: Pathway map

Modules complete in this genome:
  beta-Oxidation, acyl-CoA synthesis (M00086)
  Fatty acid biosynthesis, elongation (M00083)
